Glycerophospholipid metabolism in Carnobacterium maltaromaticum
Subsystem of Carnobacterium_maltaromaticum_S41_bc36_testmultiplegenomes (TheMEMOLab/SalmonMicrobialGenomeAtlas_SMGA), a genome-scale metabolic model of Carnobacterium maltaromaticum. It holds 7 reactions and 15 genes.
The model file names no subsystems; reactions are grouped by the subsystem or pathway that their identifiers have in BiGG, VMH, KEGG or MetaCyc, so a group may be only a fragment of its pathway.

- H2O + Sn-Glycero-3-phosphocholine → H+ + Glycerol 3-phosphate + Choline in the cytosol. sn Glycero 3 phosphocholine glycerophosphohydrolase (EC 3.1.4.2, 3.1.4.46), encoded by Carnobacterium_maltaromaticum_S41_bc36__testmultiplegenomes.RAST.CDS.1937 or Carnobacterium_maltaromaticum_S41_bc36__testmultiplegenomes.RAST.CDS.2340 or Carnobacterium_maltaromaticum_S41_bc36__testmultiplegenomes.RAST.CDS.3525 or Carnobacterium_maltaromaticum_S41_bc36__testmultiplegenomes.RAST.CDS.2341 or Carnobacterium_maltaromaticum_S41_bc36__testmultiplegenomes.RAST.CDS.3524 or Carnobacterium_maltaromaticum_S41_bc36__testmultiplegenomes.RAST.CDS.781.
- NAD+ + Glycerol 3-phosphate ⇌ H+ + NADH + Dihydroxyacetone phosphate in the cytosol. sn Glycerol 3 phosphate NAD plus 2 oxidoreductase (EC 1.1.1.8, 1.1.1.94), encoded by Carnobacterium_maltaromaticum_S41_bc36__testmultiplegenomes.RAST.CDS.2996 or Carnobacterium_maltaromaticum_S41_bc36__testmultiplegenomes.RAST.CDS.2997.
- NADP+ + Glycerol 3-phosphate ⇌ H+ + NADPH + Dihydroxyacetone phosphate in the cytosol. sn Glycerol 3 phosphate NADP plus 2 oxidoreductase (EC 1.1.1.94), encoded by Carnobacterium_maltaromaticum_S41_bc36__testmultiplegenomes.RAST.CDS.2996 or Carnobacterium_maltaromaticum_S41_bc36__testmultiplegenomes.RAST.CDS.2997.
- H+ + FAD + Glycerol 3-phosphate ⇌ Dihydroxyacetone phosphate + FADH2 in the cytosol. sn Glycerol 3 phosphate acceptor 2 oxidoreductase (EC 1.1.5.3, 1.1.99.5), encoded by Carnobacterium_maltaromaticum_S41_bc36__testmultiplegenomes.RAST.CDS.1231.
- O2 + Glycerol 3-phosphate → Hydrogen peroxide + Dihydroxyacetone phosphate in the cytosol. sn Glycerol 3 phosphate oxygen 2 oxidoreductase (EC 1.1.3.21), encoded by Carnobacterium_maltaromaticum_S41_bc36__testmultiplegenomes.RAST.CDS.71.
- H2O + Sn-Glycero-3-phosphoethanolamine → H+ + Ethanolamine + Glycerol 3-phosphate in the cytosol. sn Glycero 3 phosphoethanolamine glycerophosphohydrolase (EC 3.1.4.2, 3.1.4.46), encoded by Carnobacterium_maltaromaticum_S41_bc36__testmultiplegenomes.RAST.CDS.781 or Carnobacterium_maltaromaticum_S41_bc36__testmultiplegenomes.RAST.CDS.3524 or Carnobacterium_maltaromaticum_S41_bc36__testmultiplegenomes.RAST.CDS.2341 or Carnobacterium_maltaromaticum_S41_bc36__testmultiplegenomes.RAST.CDS.2340 or Carnobacterium_maltaromaticum_S41_bc36__testmultiplegenomes.RAST.CDS.1937 or Carnobacterium_maltaromaticum_S41_bc36__testmultiplegenomes.RAST.CDS.3525.
- Ethanolamine → Ammonium + Acetaldehyde in the cytosol. ethanolamine ammonia lyase acetaldehyde forming (EC 4.3.1.7), encoded by Carnobacterium_maltaromaticum_S41_bc36__testmultiplegenomes.RAST.CDS.521 or (Carnobacterium_maltaromaticum_S41_bc36__testmultiplegenomes.RAST.CDS.518 or Carnobacterium_maltaromaticum_S41_bc36__testmultiplegenomes.RAST.CDS.519 or Carnobacterium_maltaromaticum_S41_bc36__testmultiplegenomes.RAST.CDS.520) or Carnobacterium_maltaromaticum_S41_bc36__testmultiplegenomes.RAST.CDS.517.